One subsystem of Generated by homology with MetaCyc database (JunGeng/Microbiota-D3), a genome-scale metabolic model of an organism or community that the file does not name: 3 reactions and 4 genes.

1. 2,3-bisphosphoglycerate-independent phosphoglycerate mutase;2,3-bisphosphoglycerate-dependent phosphoglycerate mutase;cofactor-independent phosphoglycerate mutase, EC 5.4.2.12
   2-phospho-D-glycerate <=> 3-phospho-D-glycerate  (system)
   Genes: WP_003528325.1 or WP_003529016.1

2. phosphoglycerate kinase;3-phosphoglycerate kinase, EC 2.7.2.3
   ATP + 3-phospho-D-glycerate <=> ADP + 3-phospho-D-glyceroyl-phosphate  (system)
   Genes: WP_022236228.1

3. pyruvate kinase, EC 2.7.1.40
   ADP + phosphoenolpyruvate + H+ => ATP + pyruvate  (system)
   Genes: WP_003534214.1

Genes: WP_003528325.1, WP_003529016.1, WP_022236228.1, WP_003534214.1

Subsystem: 1-butanol autotrophic biosynthesis (engineered)